One subsystem of Klebsiella_pneumoniae_MGH_78578_SEED_model (yw595/SEED), a genome-scale metabolic model of Klebsiella pneumoniae subsp. pneumoniae MGH 78578: 3 reactions and 3 genes.

1. D-serine ammonia-lyase, EC 4.3.1.18
   D-Serine => NH3 + Pyruvate  (cytosol)
   Genes: peg.4122

2. L-Alanine:glyoxylate aminotransferase, EC 2.6.1.44
   L-Alanine + Glyoxalate <=> Pyruvate + Glycine  (cytosol)
   Genes: peg.1773

3. L-serine ammonia-lyase, EC 4.3.1.15
   L-Serine => NH3 + Pyruvate  (cytosol)
   Genes: peg.3138

Genes: peg.4122, peg.3138, peg.1773

Subsystem: Pyruvate Alanine Serine Interconversions